threo-tetrahydrobiopterin biosynthesis in an organism or community that the file does not name
Subsystem of SRR22360832_bin.28 (ParkinsonLab/Chicken_microbiome), a genome-scale metabolic model of an organism or community that the file does not name. It holds 5 reactions and 1 gene.

- H2O + GTP => 2 H+ + Formate + 7,8-Dihydroneopterin 3'-triphosphate in the cytosol. GTP 7,8-8,9-dihydrolase (EC 3.5.4.16), encoded by k141_153302_4038_4583.
- H2O + Formamidopyrimidine nucleoside triphosphate <=> H+ + Formate + 2,5-Diaminopyrimidine nucleoside triphosphate in the cytosol. formamidopyrimidine nucleoside triphosphate amidohydrolase (EC 3.5.4.16), encoded by k141_153302_4038_4583.
- 2,5-Diaminopyrimidine nucleoside triphosphate <=> 2,5-Diamino-6-(5'-triphosphoryl-3',4'-trihydroxy-2'-oxopentyl)- amino-4-oxopyrimidine in the cytosol. 2,5-Diaminopyrimidine nucleoside triphosphate mutase (EC 3.5.4.16), encoded by k141_153302_4038_4583.
- 2,5-Diamino-6-(5'-triphosphoryl-3',4'-trihydroxy-2'-oxopentyl)- amino-4-oxopyrimidine => H2O + 7,8-Dihydroneopterin 3'-triphosphate in the cytosol. 2-Amino-4-hydroxy-6-(erythro-1,2,3-trihydroxypropyl) dihydropteridine triphosphate hydrolase (EC 3.5.4.16), encoded by k141_153302_4038_4583.
- H2O + GTP => H+ + Formamidopyrimidine nucleoside triphosphate in the cytosol. GTP 8,9-hydrolase (EC 3.5.4.16), encoded by k141_153302_4038_4583.